Other Amino Acid Metabolism in an organism or community that the file does not name
Subsystem of 978 (emmaatlls/git_repository_emma), a genome-scale metabolic model of an organism or community that the file does not name. It holds 6 reactions and 6 genes.
The model file names no subsystems; reactions are grouped by the subsystem or pathway that their identifiers have in BiGG, VMH, KEGG or MetaCyc, so a group may be only a fragment of its pathway.

reaction | equation | compartment | EC | gene rule | PMID
AABTN: 4 acetamidobutyrate deacetylase | 4 Acetamidobutanoate + H2O => 4-Aminobutanoate + Acetate | cytosol | 3.5.1.63 | - | -
AMID4: Amidase | Acetamide + H2O => Acetate + Ammonium | cytosol | 3.5.1.4 | JMOCGI_01144 or JMOCGI_01307 or JMOCGI_03487 | -
CHOLD: Choline dehydrogenase | Choline + NAD+ => Betaine aldehyde + H+ + NADH | cytosol | 1.1.1.1 | JMOCGI_01835 or JMOCGI_02211 | -
DALAOX: D amino acid oxidase | D-Alanine + H2O + O2 => Hydrogen peroxide + Ammonium + Pyruvate | cytosol | 1.4.3.19, 1.4.3.3 | JMOCGI_00963 | -
GTMLT: G glutamyltransferase | L-Alanine + Reduced glutathione => Cys Gly + 5 L Glutamyl L alanine | cytosol | 2.3.2.2 | - | -
NH4OHDs: NH4OH dissociation | H+ + Ammonium hydroxide <=> H2O + Ammonium | cytosol | - | - | -

Genes: JMOCGI_01144, JMOCGI_01307, JMOCGI_03487, JMOCGI_01835, JMOCGI_02211, JMOCGI_00963